ecoli (jotech/gapseq): tRNA-uridine 2-thiolation and selenation (bacteria)
Organism: an organism or community that the file does not name
3 reactions and 4 genes.

1. S-adenosyl-L-methionine:tRNA 5-methylaminomethyl-2-thiouridinemethyltransferase (rxn14216_c0), EC 2.1.1.61
   S-Adenosyl-L-methionine + tRNA containing 5-aminomethyl-2-thiouridine => H+ + S-Adenosyl-homocysteine + tRNA containing 5-methylaminomethyl-2-thiouridylate  (cytosol)
   Genes: NP_416827.4

2. RXN-9787 (rxn25837_c0), EC 2.8.1.7
   L-Cysteine + a [ThiI sulfur-carrier protein]-L-cysteine => L-Alanine + a ThiI persulfide  (cytosol)
   Genes: NP_416195.1 or NP_417290.1 or YP_026169.1

3. RXN-9788 (rxn25838_c0), EC 2.8.1.7
   2 Reducedferredoxin + a ThiI persulfide + Adenylated-ThiS-Proteins => AMP + 2 Oxidizedferredoxin + a [ThiI sulfur-carrier protein]-L-cysteine + C-terminal Gly-NH-CH(2)-C(O)SH residue  (cytosol)
   Genes: NP_416195.1 or NP_417290.1 or YP_026169.1